Pyruvate metabolism in Saccharomyces cerevisiae S288C
Subsystem of Model Exported from COBRA Toolbox (hongzhonglu/yeast_GEM_multi_omics_analysis), a genome-scale metabolic model of Saccharomyces cerevisiae S288C. It holds 7 reactions and 11 genes.

reaction | equation | compartment | EC | gene rule | PMID
r_0112: acetyl-CoA synthetase | acetate + ATP + CoA => acetyl-CoA + AMP + diphosphate | cytoplasm | - | ACS1 [YAL054C] or ACS2 [YLR153C] | -
r_0175: aldehyde dehydrogenase (acetylaldehyde, NADP) | acetaldehyde + H2O + NADP(+) => acetate + 2 H+ + NADPH | cytoplasm | - | ALD5 [YER073W] or ALD4 [YOR374W] | -
r_0688: L-lactaldehyde:NADP+ 1-oxidoreductase | H+ + methylglyoxal + NADPH => (S)-lactaldehyde + NADP(+) | cytoplasm | - | GRE3 [YHR104W] or GRE2 [YOL151W] | -
r_0696: lactaldehyde dehydrogenase | (S)-lactaldehyde + H2O + NAD => (S)-lactate + 2 H+ + NADH | cytoplasm | - | GRE2 [YOL151W] | -
r_0719: malic enzyme (NADP) | (S)-malate + NADP(+) => CO2 + NADPH + pyruvate | cytoplasm | - | MAE1 [YKL029C] | -
r_0958: pyruvate carboxylase | ATP + bicarbonate + pyruvate => ADP + H+ + oxaloacetate + phosphate | cytoplasm | - | PYC2 [YBR218C] or PYC1 [YGL062W] | -
r_1838: homocitrate synthase | 2-oxoglutarate + acetyl-CoA + H2O => CoA + H+ + homocitrate | cytoplasm | - | LYS21 [YDL131W] or LYS20 [YDL182W] | -

Genes: ACS1, ACS2, ALD5, ALD4, GRE3, GRE2, MAE1, PYC2, PYC1, LYS21, LYS20